Two-component system - Bordetella pertussis 18323
KEGG pathway bper02020
Organism: Bordetella pertussis 18323 (Prokaryotes > Bacteria > Betaproteobacteria > Bordetella)
Genes are placed on KEGG's reference pathway by orthology. The organism may not use every step.
Class: Environmental Information Processing > Signal transduction

Two-component signal transduction systems enable bacteria to sense, respond, and adapt to changes in their environment or in their intracellular state. Each two-component system consists of a sensor protein-histidine kinase (HK) and a response regulator (RR). In the prototypical two-component pathway, the sensor HK phosphorylates its own conserved His residue in response to a signal(s) in the environment. Subsequently, the phosphoryl group of HK is transferred onto a specific Asp residue on the RR. The activated RR can then effect changes in cellular physiology, often by regulating gene expression. Two-component pathways thus often enable cells to sense and respond to stimuli by inducing changes in transcription.

## Interactions and regulation (reference wiring, genes placed by orthology)
* Key: -> activation, -| inhibition, => induced expression, =| repressed expression, --- binding, -+- dissociation, ..> indirect effect, -/- lost interaction, ... state change.
* Orthophosphate is linked to phoR (relation type not given)
* phoR -> phoB (phosphorylation)
* Potassium cation is linked to BN118_3663 [envZ] (relation type not given)
* BN118_3663 [envZ] -> risA/ompR (phosphorylation)
* Copper is linked to BN118_0524 [cusS] (relation type not given)
* BN118_0524 [cusS] -> BN118_0523 [cusR] (phosphorylation)
* bvgS -> bvgA (phosphorylation)
* Potassium cation -> kdpD
* kdpD -> kdpE (phosphorylation)
* kdpE => kdpA; kdpB; kdpC
* BN118_3741 [tctE] -> BN118_3616 [tctD]/BN118_3740 [tctD] (phosphorylation)
* BN118_3616 [tctD]/BN118_3740 [tctD] => BN118_3171 [tctA]/BN118_3744 [tctA]; BN118_3170 [tctB]/BN118_3743 [tctB]; BN118_3698 [tctC]/BN118_3742 [tctC]
* glnD -> glnB
* glnB -> glnL
* glnL -> glnG (phosphorylation)
* Nitrogen is linked to glnL and BN118_3496 [ntrY] (relation type not given)
* BN118_3496 [ntrY] -> BN118_3495 [ntrX] (phosphorylation)
* rpoN => BN118_1696 [pilA]
* the complex of cheA + tsr group (tsr, cheM, cheD, BN118_2227 [aer], BN118_0798 [tsr], BN118_1829 [mcp]) + cheW -> cheY; cheB (phosphorylation)
* cheB -| tsr group (demethylation)
* flgM -| fliA

## Genes
* phoR (BN118_0522): phosphate regulon sensor protein [K07636; EC 2.7.13.3]
* phoB (BN118_0521): phosphate regulon transcriptional regulatory protein [K07657]
* pstS (BN118_1491): phosphate-binding periplasmic protein precursor [K02040]
* BN118_3663: two-component sensor kinase [K07638; EC 2.7.13.3]
* risA (BN118_2705): tresponse regulator protein [K07659]
* ompR (BN118_3664): two component response regulator [K07659]
* mucD (BN118_2641): serine protease [K04771; EC 3.4.21.107]
* BN118_0046: HlyD family secretion protein [K07799]
* BN118_0047: AcrB/AcrD/AcrF family protein [K07788]
* BN118_0048: AcrB/AcrD/AcrF family protein [K07789]
* BN118_0524: two-component sensor kinase [K07644; EC 2.7.13.3]
* BN118_0523: two-component response regulator [K07665]
* flhD (BN118_1437): flagellar transcriptional activator FlbB [K02403]
* flhC (BN118_1438): flagellar transcriptional activator FlhC [K02402]
* flaA (BN118_1335): flagellin [K02406]
* fliA (BN118_1436): RNA polymerase sigma factor for flagellar operon [K02405]
* motA (BN118_1439): chemotaxis protein MotA [K02556]
* kdpD (BN118_1542): Two component sensor protein [K07646; EC 2.7.13.3]
* kdpE (BN118_1541): two component system transcriptional regulatory protein [K07667]
* kdpA (BN118_1545): potassium-transporting ATPase A chain [K01546]
* kdpB (BN118_1544): potassium-transporting ATPase B chain [K01547; EC 7.2.2.6]
* kdpC (BN118_1543): potassium-transporting ATPase C chain [K01548]
* BN118_3741: putative sensor kinase protein [K07649; EC 2.7.13.3]
* BN118_3616: two component response regulator [K07774]
* BN118_3740: putative response regulator protein [K07774]
* BN118_3171: putative membrane protein [K07793]
* BN118_3744: putative membrane protein [K07793]
* BN118_3170: putative membrane protein [K07794]
* BN118_3743: putative membrane protein [K07794]
* BN118_3698: putative exported protein [K07795]
* BN118_3742: putative exported protein [K07795]
* BN118_3534: putative cytochrome oxidase assembly protein [K02259; EC 1.17.99.9]
* dnaA (BN118_0612): chromosomal replication initiator protein [K02313]
* dltA (BN118_2840): putative D-alanine-D-alanyl carrier protein ligase [K03367; EC 6.1.1.13]
* dltB (BN118_2841): putative protein involved in the transfer of D-alanine into teichoic acids [K03739]
* BN118_2844: acyl carrier protein [K14188; EC 6.1.1.13]
* dltD (BN118_2843): putative protein involved in the transfer of D-alanine into teichoic acids [K03740]
* bfeA (BN118_2903): ferric enterobactin receptor [K19611]
* citE (BN118_1262): citrate lyase beta chain [K01644; EC 4.1.3.34]
* citE (BN118_1499): L-malyl-CoA/beta-methylmalyl-CoA lyase (EC 4.1.3.-), actinobacterial type [K01644; EC 4.1.3.34]
* citE (BN118_2005): putative citrate lyase beta chain [K01644; EC 4.1.3.34]
* BN118_1162: probable two-component response regulator [K07687]
* bvgS (BN118_1868): virulence sensor protein [K07679; EC 2.7.13.3]
* bvgA (BN118_1867): virulence factors transcription regulator [K07690]
* fimD (BN118_1862): fimbrial adhesin [K07347]
* fimC (BN118_1863): outer membrane usher protein precursor [K07347]
* BN118_1000: putative membrane protein [K02651]
* BN118_1946: integral membrane protein [K02651]
* BN118_1004: putative membrane protein [K02279]
* BN118_1942: putative secretory protein [K02279]
* BN118_1005: putative type II secretion system protein [K02280]
* BN118_1941: putative secretory apparatus [K02280]
* BN118_1006: conserved hypothetical protein [K02282]
* BN118_1008: putative membrane protein [K12510]
* BN118_1939: putative membrane protein [K12510]
* BN118_1009: putative membrane protein [K12511]
* BN118_1010: putative lipoprotein [K27079]
* BN118_1012: putative exported protein [K27080]
* glnD (BN118_1074): [protein-PII] uridylyltransferase [K00990; EC 2.7.7.59]
* glnB (BN118_2348): nitrogen regulatory protein [K04751]
* glnL (BN118_1823): nitrogen regulation protein NR(II) [K07708; EC 2.7.13.3]
* glnG (BN118_1822): nitrogen regulation protein NR(I) [K07712]
* BN118_3496: putative two-component sensor kinase [K13598; EC 2.7.13.3]
* BN118_3495: putative two-component response regulator [K13599]
* BN118_0396: short-chain fatty acids transporter [K02106]
* atoE (BN118_3419): putative short-chain fatty acids transporter [K02106]
* BN118_0419: acetyl-CoA acetyltransferase [K00626; EC 2.3.1.9]
* BN118_0973: 3-ketoacyl-CoA thiolase (EC 2.3.1.16) @ Acetyl-CoA acetyltransferase (EC 2.3.1.9) [K00626; EC 2.3.1.9]
* BN118_1707: putative thiolase [K00626; EC 2.3.1.9]
* BN118_1973: conserved hypothetical protein [K00626; EC 2.3.1.9]
* BN118_2069: putative thiolase [K00626; EC 2.3.1.9]
* BN118_3323: conserved hypothetical protein [K00626; EC 2.3.1.9]
* BN118_3437: probable thiolase [K00626; EC 2.3.1.9]
* rpoN (BN118_0510): RNA polymerase sigma-54 factor [K03092]
* BN118_1696: putative fimbrial protein [K02650]
* BN118_1829: methyl-accepting chemotaxis protein [K03406]
* BN118_0798: methyl-accepting chemotaxis protein [K05874]
* tsr (BN118_1444): methyl-accepting chemotaxis protein I [K05874]
* cheM (BN118_2228): methyl-accepting chemotaxis protein II [K05874]
* cheD (BN118_2229): methyl-accepting chemotaxis protein I [K05874]
* BN118_2227: methyl-accepting chemotaxis protein [K03776]
* cheW (BN118_1443): chemotaxis protein CheW [K03408]
* cheA (BN118_1442): chemotaxis protein CheA [K03407; EC 2.7.13.3]
* cheY (BN118_1447): chemotaxis protein CheY [K03413]
* cheB (BN118_1446): protein-glutamate methylesterase [K03412; EC 3.1.1.61, 3.5.1.44]
* BN118_0568: putative solute-binding periplasmic protein [K11688]
* BN118_0606: TRAP transporter solute receptor, unknown substrate 7 / putative extracellular solute-binding protein [K11688]
* BN118_0919: putative exported protein [K11688]
* smoM (BN118_1143): putative periplasmic solute-binding protein [K11688]
* BN118_1265: putative exported protein [K11688]
* BN118_1475: Putative solute-binding protein (from BB) [K11688]
* BN118_1855: putative exported protein [K11688]
* BN118_1858: putative exported protein [K11688]
* BN118_2156: putative exported protein [K11688]
* BN118_2277: putative periplasmic substrate-binding transport protein [K11688]
* BN118_2321: putative exported protein [K11688]
* BN118_2473: putative exported protein [K11688]
* BN118_3401: putative exported protein [K11688]
* BN118_3480: putative exported protein [K11688]
* BN118_0917: putative membrane protein [K11689]
* BN118_1144: putative membrane protein [K11689]
* BN118_1264: putative membrane protein [K11689]
* BN118_1476: Putative membrane protein [K11689]
* BN118_1856: putative membrane protein [K11689]
* BN118_1859: putative membrane protein [K11689]
* BN118_2157: putative membrane protein [K11689]
* BN118_2278: putative inner membrane transport protein [K11689]
* BN118_2319: putative integral membrane protein [K11689]
* BN118_3473: putative membrane protein [K11689]
* BN118_0918: putative membrane protein [K11690]
* BN118_1145: putative membrane protein [K11690]
* BN118_1263: putative membrane protein [K11690]
* BN118_1477: Putative membrane protein (from BB) [K11690]
* BN118_2158: putative membrane protein [K11690]
* BN118_2320: putative membrane permease [K11690]
* BN118_3399: integral membrane protein [K11690]
* BN118_3472: putative membrane protein [K11690]
* BN118_0569: putative membrane protein [K21393]
* gltL (BN118_0316): glutamate/aspartate transport ATP-binding protein [K10004; EC 7.4.2.1]
* gltK (BN118_0317): glutamate/aspartate transport system permease protein [K10002]
* gltK (BN118_3214): glutamate/aspartate transport system permease protein [K10002]
* gltJ (BN118_3213): glutamate/aspartate transport system permease protein [K10003]
* BN118_0319: probable extracellular solute-binding protein [K10001]
* BN118_3212: amino-acid ABC transporter binding protein precursor [K10001]
* petA (BN118_3450): ubiquinol-cytochrome C reductase iron-sulfur subunit [K00411; EC 7.1.1.8]
* petB (BN118_3451): cytochrome B [K00412]
* petC (BN118_3452): cytochrome C1 precursor [K00413]
* BN118_1018: putative cytochrome c [K08738]
* cyt (BN118_3162): cytochrome c-552 precursor [K08738]
* BN118_2031: probable cytochrome C oxidase subunit [K00405]
* BN118_2032: putative cytochrome C oxidase subunit (periplasmic protein) [K00407]
* cydA (BN118_0551): cytochrome D ubiquinol oxidase subunit I [K00425; EC 7.1.1.7]
* BN118_3661: putative transmembrane cytochrome oxidase [K00425; EC 7.1.1.7]
* cydB (BN118_0550): cytochrome D ubiquinol oxidase subunit II [K00426; EC 7.1.1.7]
* BN118_0549: putative exported protein [K00424; EC 7.1.1.7]
* cyaE (BN118_0471): cyclolysin secretion protein [K12340]
* BN118_0495: putative outer membrane protein [K12340]
* wza (BN118_1795): putative capsular polysaccharide export protein [K01991]
* ptpA (BN118_1660): low molecular weight protein-tyrosine-phosphatase [K25307; EC 3.1.3.48]
* fecI (BN118_1565): ECF-family sigma factor [K23514]
* hurI (BN118_3340): heme uptake regulator [K23514]
* BN118_0660: putative membrane protein [K07165]
* fecR (BN118_1566): putative signal transduction protein [K07165]
* hurR (BN118_3339): heme uptake transmembrane sensor [K07165]
* flgM (BN118_2242): negative regulator of flagellin synthesis [K02398]
